One subsystem of AGORA2 Escherichia coli KTE124, a genome-scale metabolic model of Escherichia coli KTE124, version 2.01: 204 reactions and 77 genes (part 1 of 2).

- 2-Acyl-1-(1-Alkenyl)-Sn-Glycero-3-Phosphate + H2O <=> 1-Alkenyl-2-acylglycerol + 2 H+ + phosphate in the cytosol. 2-Acyl-1-(1-alkenyl)-sn-glycero-3-phosphate hydrolase, encoded by WP_001298457.1.
- 1-Alkenyl-2-acylglycerol + CDPcholine <=> Choline plasmalogen + CMP + H+ in the cytosol. CDPcholine:1-alkenyl-2-acylglycerol cholinephosphotransferase, encoded by WP_001296197.1.
- 1-alkyl-sn-glycerol 3-phosphate(1-) + Acetyl-CoA + H+ <=> 2-Acetyl-1-alkyl-sn-glycero-3-phosphate + CoA in the cytosol. Acetyl-CoA:1-alkyl-sn-glycero-3-phosphate 2-O-acetyltransferase, encoded by WIM_RS14515 or WP_000989441.1.
- 14-methyl-hexa-decanoyl-ACP + CoA <=> acyl carrier protein + fa12coa,Anteiso-C17:0 CoA Anteisoheptadecanoyl-CoA in the cytosol. 14-methyl-hexa-decanoyl-ACP[acyl-carrier-protein] transferase (EC 2.3.1.180), encoded by WIM_RS18060 or WIM_RS00910.
- 2-methylbutanoyl-CoA(4-) + acyl carrier protein <=> 2-methylbutanoyl-ACP,2-methylbutyryl-ACP + CoA in the cytosol. 2-methylbutanoyl-CoA[acyl-carrier-protein] transferase (EC 2.3.1.180), encoded by WIM_RS18060 or WIM_RS00910.
- 12-methyl-tetra-decanoyl-ACP + CoA <=> acyl carrier protein + fa4coa,Anteiso-C15:0 CoA Anteisopentadecanoyl-CoA in the cytosol. 12-methyl-tetra-decanoyl-ACP[acyl-carrier-protein] transferase (EC 2.3.1.180), encoded by WIM_RS00910 or WIM_RS18060.
- acyl carrier protein + isobutyryl-CoA(4-) <=> 2-methylpropionyl-ACP,isobutyryl-ACP + CoA in the cytosol. 2-methylpropionyl-CoA[acyl-carrier-protein] transferase (EC 2.3.1.180), encoded by WIM_RS18060 or WIM_RS00910.
- 14-methyl-pentadecanoyl-ACP + CoA <=> acyl carrier protein + fa6coa,Iso-C16:0 CoA Isohexadecanoyl-CoA in the cytosol. 14-methyl-pentadecanoyl-ACP[acyl-carrier-protein] transferase (EC 2.3.1.180), encoded by WIM_RS00910 or WIM_RS18060.
- 15-methyl-hexa-decanoyl-ACP + CoA <=> acyl carrier protein + fa11coa, Iso-C17:0 CoA Isoheptadecanoyl-CoA in the cytosol. 15-methyl-hexa-decanoyl-ACP[acyl-carrier-protein] transferase (EC 2.3.1.180), encoded by WIM_RS18060 or WIM_RS00910.
- 13-methyl-tetra-decanoyl-ACP + CoA <=> acyl carrier protein + fa3coa,Iso-C15:0 CoA Isopentadecanoyl-CoA in the cytosol. 13-methyl-tetra-decanoyl-ACP[acyl-carrier-protein] transferase (EC 2.3.1.180), encoded by WIM_RS18060 or WIM_RS00910.
- 12-methyl-tridecanoyl-ACP + CoA <=> acyl carrier protein + fa1coa,Iso-C14:0 CoA Isotetradecanoyl-CoA in the cytosol. 12-methyl-tridecanoyl-ACP[acyl-carrier-protein] transferase (EC 2.3.1.180), encoded by WIM_RS00910 or WIM_RS18060.
- acyl carrier protein + Isovaleryl-CoA <=> 3-methylbutanoyl-ACP,isovaleryl-ACP + CoA in the cytosol. 3-methylbutanoyl-CoA[acyl-carrier-protein] transferase (EC 2.3.1.180), encoded by WIM_RS18060 or WIM_RS00910.
- CoA + Palmitoyl-ACP (n-C16:0ACP) <=> acyl carrier protein + Palmitoyl-CoA (n-C16:0CoA) in the cytosol. hexadecanoyl-ACP[acyl-carrier-protein] transferase (EC 2.3.1.180), encoded by WIM_RS00910 or WIM_RS18060.
- CoA + Octadecanoyl-ACP (n-C18:0ACP) <=> acyl carrier protein + Stearoyl-CoA (n-C18:0CoA) in the cytosol. stearyl-ACP[acyl-carrier-protein] transferase (EC 2.3.1.180), encoded by WIM_RS18060 or WIM_RS00910.
- CoA + Myristoyl-ACP (n-C14:0ACP) <=> acyl carrier protein + Tetradecanoyl-CoA (n-C14:0CoA) in the cytosol. tetradecanoyl-ACP[acyl-carrier-protein] transferase (EC 2.3.1.180), encoded by WIM_RS00910 or WIM_RS18060.
- 1-tetradecanoyl-sn-glycerol 3-phosphate + Tetradecanoyl-CoA (n-C14:0CoA) => CoA + 1,2-ditetradecanoyl-sn-glycerol 3-phosphate in the cytosol. myristoyl-1-acylglycerol-3-phosphate O-acyltransferase (EC 2.3.1.51), encoded by WIM_RS07910 or WP_000965712.1 or WP_001443202.1.
- CTP + H+ + 1,2-ditetradecanoyl-sn-glycerol 3-phosphate => CDP-1,2-ditetradecanoylglycerol + Diphosphate in the cytosol. CDP-diacylglycerol synthetase (n-C14:0) (EC 2.7.7.41), encoded by WP_000922440.1 or WIM_RS22225 or WIM_RS16280.
- CDP-1,2-ditetradecanoylglycerol + H2O => CMP + 2 H+ + 1,2-ditetradecanoyl-sn-glycerol 3-phosphate in the cytosol. CDP-Diacylglycerol pyrophostatase (n-C14:0) (EC 3.6.1.26), encoded by WIM_RS03125 or WP_001298413.1.
- CDP-1,2-ditetradecanoylglycerol + Glycerol 3-phosphate => CMP + H+ + Phosphatidylglycerophosphate (ditetradecanoyl, n-C14:0) in the cytosol. Phosphatidylglycerol synthase (n-C14:0) (EC 2.7.8.5), encoded by WIM_RS16285 or WIM_RS13730 or WP_001160187.1.
- H2O + Phosphatidylglycerophosphate (ditetradecanoyl, n-C14:0) => Phosphatidylglycerol (ditetradecanoyl, n-C14:0) + phosphate in the cytosol. phosphatidylglycerol phosphate phosphatase (n-C14:0) (EC 3.1.3.27), encoded by (WP_000154049.1 or WIM_RS21100) or (WP_001256548.1 or WIM_RS16860).
- 2 Phosphatidylglycerol (ditetradecanoyl, n-C14:0) <=> cardiolipin (tetratetradecanoyl, n-C14:0) + Glycerol in the cytosol. myristoyl-cardiolipin synthase (EC 2.7.8.-), encoded by WIM_RS17005 or WIM_RS19475.
- 2 Phosphatidylglycerol (dihexadecanoyl, n-C16:0) <=> cardiolipin (tetrahexadecanoyl, n-C16:0) + Glycerol in the cytosol. palmitoyl-cardiolipin synthase (EC 2.7.8.-), encoded by WIM_RS17005 or WIM_RS19475.
- 2 Phosphatidylglycerol (dioctadecanoyl, n-C18:0) <=> cardiolipin (tetraoctadecanoyl, n-C18:0) + Glycerol in the cytosol. stearoyl-cardiolipin synthase (EC 2.7.8.-), encoded by WIM_RS17005 or WIM_RS19475.
- 2 Phosphatidylglycerol (12-methyl-tetradecanoyl, anteiso-C15) <=> cardiolipin (12-methyl-tetradecanoyl, anteiso-C15) + Glycerol in the cytosol. anteisopentadecanoyl-cardiolipin synthase (EC 2.7.8.-), encoded by WIM_RS17005 or WIM_RS19475.
- 2 Phosphatidylglycerol (14-methyl-hexadecanoyl, anteiso-C17) <=> cardiolipin (14-methyl-hexadecanoyl, anteiso-C17) + Glycerol in the cytosol. anteisoheptadecanoyl-cardiolipin synthase (EC 2.7.8.-), encoded by WIM_RS19475 or WIM_RS17005.
- 2 Phosphatidylglycerol (12-methyltridecanoyl, iso-C14) <=> cardiolipin (12-methyl-tridecanoyl, iso-C14) + Glycerol in the cytosol. isotetradecanoyl-cardiolipin synthase (EC 2.7.8.-), encoded by WIM_RS19475 or WIM_RS17005.
- 2 Phosphatidylglycerol (13-methyltetradecanoyl, iso-C15) <=> cardiolipin (13-methyl-tetradecanoyl, iso-C15) + Glycerol in the cytosol. isopentadecanoyl-cardiolipin synthase (EC 2.7.8.-), encoded by WIM_RS19475 or WIM_RS17005.
- 2 Phosphatidylglycerol (14-methylpentadecanoyl, iso-C16) <=> cardiolipin (14-methyl-pentadecanoyl, iso-C16) + Glycerol in the cytosol. isohexadecanoyl-cardiolipin synthase (EC 2.7.8.-), encoded by WIM_RS17005 or WIM_RS19475.
- 2 Phosphatidylglycerol (15-methyl-hexadecanoyl, iso-C17) <=> cardiolipin (15-methyl-hexadecanoyl, iso-C17) + Glycerol in the cytosol. isoheptadecanoyl-cardiolipin synthase (EC 2.7.8.-), encoded by WIM_RS19475 or WIM_RS17005.
- Glycerol + NAD+ => glycerone + H+ + NADH in the cytosol. Glycerol dehydrogenase (EC 1.1.1.6), encoded by (WP_000373987.1 or WIM_RS02965 or WIM_RS20320) or (WP_000373987.1 or WIM_RS02965 or WIM_RS20320).
- ATP + Glycerol => ADP + Glycerol 3-phosphate + H+ in the cytosol. Glycerol Kinase (EC 2.7.1.30), encoded by WP_000136799.1 or WIM_RS03085.
- Dodecanoyl-ACP (n-C12:0ACP) + Glycerol 3-phosphate => 1-acyl-sn-glycerol 3-phosphate(2-) + acyl carrier protein in the cytosol. glycerol-3-phosphate acyltransferase (C12:0) (EC 2.3.1.15), encoded by (WIM_RS02460 or WP_001272796.1) or (WIM_RS07660 and WIM_RS18070).
- 1-acyl-sn-glycerol 3-phosphate(2-) + Dodecanoyl-ACP (n-C12:0ACP) => acyl carrier protein + 1,2-didodecanoyl-sn-glycerol 3-phosphate in the cytosol. 1-tetradecanoyl-sn-glycerol 3-phosphate O-acyltransferase (n-C12:0) (EC 2.3.1.51), encoded by WIM_RS07910 or WP_000965712.1 or WP_001443202.1.
- CTP + H+ + 1,2-didodecanoyl-sn-glycerol 3-phosphate => CDP-1,2-didodecanoylglycerol + Diphosphate in the cytosol. CDP-diacylglycerol synthetase (n-C12:0) (EC 2.7.7.41), encoded by WP_000922440.1 or WIM_RS16280 or WIM_RS22225.
- CDP-1,2-didodecanoylglycerol + H2O => CMP + 2 H+ + 1,2-didodecanoyl-sn-glycerol 3-phosphate in the cytosol. CDP-Diacylglycerol pyrophostatase (n-C12:0) (EC 3.6.1.26), encoded by WIM_RS03125 or WP_001298413.1.
- CDP-1,2-didodecanoylglycerol + Glycerol 3-phosphate => CMP + H+ + Phosphatidylglycerophosphate (didodecanoyl, n-C12:0) in the cytosol. Phosphatidylglycerol synthase (n-C12:0) (EC 2.7.8.5), encoded by WP_001160187.1 or WIM_RS16285 or WIM_RS13730.
- H2O + Phosphatidylglycerophosphate (didodecanoyl, n-C12:0) => Phosphatidylglycerol (didodecanoyl, n-C12:0) + phosphate in the cytosol. phosphatidylglycerol phosphate phosphatase (n-C14:0) (EC 3.1.3.27), encoded by (WIM_RS21100 or WP_000154049.1) or (WP_001256548.1 or WIM_RS16860).
- CDP-1,2-didodecanoylglycerol + L-serine => CMP + H+ + phosphatidylserine (didodecanoyl, n-C12:0) in the cytosol. Phosphatidylserine syntase (n-C12:0) (EC 2.7.8.8), encoded by WIM_RS10005.
- H+ + phosphatidylserine (didodecanoyl, n-C12:0) => CO2 + phosphatidylethanolamine (didodecanoyl, n-C12:0) in the cytosol. Phosphatidylserine decarboxylase (n-C12:0) (EC 4.1.1.65), encoded by WIM_RS01745.
- 1-acyl-sn-glycerol 3-phosphate(2-) + H2O => laurate + Glycerol 3-phosphate + H+ in the cytosol. Lysophospholipase L1 (2-acylglycerophosphotidate, n-C12:0) (EC 3.1.1.5), encoded by WP_000487654.1 or WIM_RS03655.
- Glycerol 3-phosphate + Myristoyl-ACP (n-C14:0ACP) => 1-tetradecanoyl-sn-glycerol 3-phosphate + acyl carrier protein in the cytosol. glycerol-3-phosphate acyltransferase (C14:0) (EC 2.3.1.15), encoded by (WP_001272796.1 or WIM_RS02460) or (WIM_RS07660 and WIM_RS18070).
- 1-tetradecanoyl-sn-glycerol 3-phosphate + Myristoyl-ACP (n-C14:0ACP) => acyl carrier protein + 1,2-ditetradecanoyl-sn-glycerol 3-phosphate in the cytosol. 1-tetradecanoyl-sn-glycerol 3-phosphate O-acyltransferase (n-C14:0) (EC 2.3.1.51), encoded by WP_000965712.1 or WP_001443202.1 or WIM_RS07910.
- 1-tetradecanoyl-sn-glycerol 3-phosphate + H2O => Glycerol 3-phosphate + H+ + tetradecanoate (n-C14:0) in the cytosol. Lysophospholipase L1 (2-acylglycerophosphotidate, n-C14:0) (EC 3.1.1.5), encoded by WIM_RS03655 or WP_000487654.1.
- Glycerol 3-phosphate + cis-tetradec-7-enoyl-[acyl-carrier protein] (n-C14:1) => 1-tetradec-7-enoyl-sn-glycerol 3-phosphate + acyl carrier protein in the cytosol. glycerol-3-phosphate acyltransferase (C14:1) (EC 2.3.1.15), encoded by (WP_001272796.1 or WIM_RS02460) or (WIM_RS18070 and WIM_RS07660).
- 1-tetradec-7-enoyl-sn-glycerol 3-phosphate + cis-tetradec-7-enoyl-[acyl-carrier protein] (n-C14:1) => acyl carrier protein + 1,2-ditetradec-7-enoyl-sn-glycerol 3-phosphate in the cytosol. 1-tetradec-7-enoyl-sn-glycerol 3-phosphate O-acyltransferase (n-C14:1) (EC 2.3.1.51), encoded by WIM_RS07910 or WP_001443202.1 or WP_000965712.1.
- CTP + H+ + 1,2-ditetradec-7-enoyl-sn-glycerol 3-phosphate => CDP-1,2-ditetradec-7-enoylglycerol + Diphosphate in the cytosol. CDP-diacylglycerol synthetase (n-C14:1) (EC 2.7.7.41), encoded by WP_000922440.1 or WIM_RS16280 or WIM_RS22225.
- CDP-1,2-ditetradec-7-enoylglycerol + H2O => CMP + 2 H+ + 1,2-ditetradec-7-enoyl-sn-glycerol 3-phosphate in the cytosol. CDP-Diacylglycerol pyrophostatase (n-C14:1) (EC 3.6.1.26), encoded by WIM_RS03125 or WP_001298413.1.
- CDP-1,2-ditetradec-7-enoylglycerol + Glycerol 3-phosphate => CMP + H+ + Phosphatidylglycerophosphate (ditetradec-7-enoyl, n-C14:1) in the cytosol. Phosphatidylglycerol synthase (n-C14:1) (EC 2.7.8.5), encoded by WP_001160187.1 or WIM_RS13730 or WIM_RS16285.
- H2O + Phosphatidylglycerophosphate (ditetradec-7-enoyl, n-C14:1) => Phosphatidylglycerol (ditetradec-7-enoyl, n-C14:1) + phosphate in the cytosol. phosphatidylglycerol phosphate phosphatase (n-C14:1) (EC 3.1.3.27), encoded by (WIM_RS21100 or WP_000154049.1) or (WIM_RS16860 or WP_001256548.1).
- CDP-1,2-ditetradec-7-enoylglycerol + L-serine => CMP + H+ + phosphatidylserine (ditetradec-7-enoyl, n-C14:1) in the cytosol. Phosphatidylserine syntase (n-C14:1) (EC 2.7.8.8), encoded by WIM_RS10005.
- H+ + phosphatidylserine (ditetradec-7-enoyl, n-C14:1) => CO2 + phosphatidylethanolamine (ditetradec-7-enoyl, n-C14:1) in the cytosol. Phosphatidylserine decarboxylase (n-C14:1) (EC 4.1.1.65), encoded by WIM_RS01745.
- 1-tetradec-7-enoyl-sn-glycerol 3-phosphate + H2O => Glycerol 3-phosphate + H+ + tetradecenoate (n-C14:1) in the cytosol. Lysophospholipase L1 (2-acylglycerophosphotidate, n-C14:1) (EC 3.1.1.5), encoded by WP_000487654.1 or WIM_RS03655.
- Glycerol 3-phosphate + Palmitoyl-ACP (n-C16:0ACP) => 1-hexadecanoyl-sn-glycerol 3-phosphate + acyl carrier protein in the cytosol. glycerol-3-phosphate acyltransferase (C16:0) (EC 2.3.1.15), encoded by (WP_001272796.1 or WIM_RS02460) or (WIM_RS18070 and WIM_RS07660).
- 1-hexadecanoyl-sn-glycerol 3-phosphate + Palmitoyl-CoA (n-C16:0CoA) => CoA + 1,2-dihexadecanoyl-sn-glycerol 3-phosphate in the cytosol. palmitoyl-1-acylglycerol-3-phosphate O-acyltransferase (EC 2.3.1.51), encoded by WIM_RS07910 or WP_000965712.1 or WP_001443202.1.
- CTP + H+ + 1,2-dihexadecanoyl-sn-glycerol 3-phosphate => CDP-1,2-dihexadecanoylglycerol + Diphosphate in the cytosol. CDP-diacylglycerol synthetase (n-C16:0) (EC 2.7.7.41), encoded by WIM_RS16280 or WIM_RS22225 or WP_000922440.1.
- CDP-1,2-dihexadecanoylglycerol + H2O => CMP + 2 H+ + 1,2-dihexadecanoyl-sn-glycerol 3-phosphate in the cytosol. CDP-Diacylglycerol pyrophostatase (n-C16:0) (EC 3.6.1.26), encoded by WIM_RS03125 or WP_001298413.1.
- CDP-1,2-dihexadecanoylglycerol + Glycerol 3-phosphate => CMP + H+ + Phosphatidylglycerophosphate (dihexadecanoyl, n-C16:0) in the cytosol. Phosphatidylglycerol synthase (n-C16:0) (EC 2.7.8.5), encoded by WP_001160187.1 or WIM_RS16285 or WIM_RS13730.
- H2O + Phosphatidylglycerophosphate (dihexadecanoyl, n-C16:0) => Phosphatidylglycerol (dihexadecanoyl, n-C16:0) + phosphate in the cytosol. phosphatidylglycerol phosphate phosphatase (n-C16:0) (EC 3.1.3.27), encoded by (WIM_RS21100 or WP_000154049.1) or (WP_001256548.1 or WIM_RS16860).
- CDP-1,2-dihexadecanoylglycerol + L-serine => CMP + H+ + phosphatidylserine (dihexadecanoyl, n-C16:0) in the cytosol. Phosphatidylserine syntase (n-C16:0) (EC 2.7.8.8), encoded by WIM_RS10005.
- H+ + phosphatidylserine (dihexadecanoyl, n-C16:0) => CO2 + phosphatidylethanolamine (dihexadecanoyl, n-C16:0) in the cytosol. Phosphatidylserine decarboxylase (n-C16:0) (EC 4.1.1.65), encoded by WIM_RS01745.
- 1-hexadecanoyl-sn-glycerol 3-phosphate + Palmitoyl-ACP (n-C16:0ACP) => acyl carrier protein + 1,2-dihexadecanoyl-sn-glycerol 3-phosphate in the cytosol. 1-hexadecanoyl-sn-glycerol 3-phosphate O-acyltransferase (n-C16:0) (EC 2.3.1.51), encoded by WP_001443202.1 or WP_000965712.1 or WIM_RS07910.
- 1-hexadecanoyl-sn-glycerol 3-phosphate + H2O => Glycerol 3-phosphate + H+ + Hexadecanoate (n-C16:0) in the cytosol. Lysophospholipase L1 (2-acylglycerophosphotidate, n-C16:0) (EC 3.1.1.5), encoded by WP_000487654.1 or WIM_RS03655.
- Glycerol 3-phosphate + cis-hexadec-9-enoyl-[acyl-carrier protein] (n-C16:1) => 1-hexadec-9-enoyl-sn-glycerol 3-phosphate + acyl carrier protein in the cytosol. glycerol-3-phosphate acyltransferase (C16:1) (EC 2.3.1.15), encoded by (WIM_RS02460 or WP_001272796.1) or (WIM_RS07660 and WIM_RS18070).
- 1-hexadec-9-enoyl-sn-glycerol 3-phosphate + cis-hexadec-9-enoyl-[acyl-carrier protein] (n-C16:1) => acyl carrier protein + 1,2-dihexadec-9-enoyl-sn-glycerol 3-phosphate in the cytosol. 1-hexadec-7-enoyl-sn-glycerol 3-phosphate O-acyltransferase (n-C16:1) (EC 2.3.1.51), encoded by WP_001443202.1 or WP_000965712.1 or WIM_RS07910.
- CTP + H+ + 1,2-dihexadec-9-enoyl-sn-glycerol 3-phosphate => CDP-1,2-dihexadec-9-enoylglycerol + Diphosphate in the cytosol. CDP-diacylglycerol synthetase (n-C16:1) (EC 2.7.7.41), encoded by WP_000922440.1 or WIM_RS22225 or WIM_RS16280.
- CDP-1,2-dihexadec-9-enoylglycerol + H2O => CMP + 2 H+ + 1,2-dihexadec-9-enoyl-sn-glycerol 3-phosphate in the cytosol. CDP-Diacylglycerol pyrophostatase (n-C16:1) (EC 3.6.1.26), encoded by WP_001298413.1 or WIM_RS03125.
- CDP-1,2-dihexadec-9-enoylglycerol + Glycerol 3-phosphate => CMP + H+ + Phosphatidylglycerophosphate (dihexadec-9-enoyl, n-C16:1) in the cytosol. Phosphatidylglycerol synthase (n-C16:1) (EC 2.7.8.5), encoded by WP_001160187.1 or WIM_RS16285 or WIM_RS13730.
- H2O + Phosphatidylglycerophosphate (dihexadec-9-enoyl, n-C16:1) => Phosphatidylglycerol (dihexadec-9-enoyl, n-C16:1) + phosphate in the cytosol. phosphatidylglycerol phosphate phosphatase (n-C16:1) (EC 3.1.3.27), encoded by (WIM_RS21100 or WP_000154049.1) or (WP_001256548.1 or WIM_RS16860).
- CDP-1,2-dihexadec-9-enoylglycerol + L-serine => CMP + H+ + phosphatidylserine (dihexadec-9-enoyl, n-C16:1) in the cytosol. Phosphatidylserine syntase (n-C16:1) (EC 2.7.8.8), encoded by WIM_RS10005.
- H+ + phosphatidylserine (dihexadec-9-enoyl, n-C16:1) => CO2 + phosphatidylethanolamine (dihexadec-9enoyl, n-C16:1) in the cytosol. Phosphatidylserine decarboxylase (n-C16:1) (EC 4.1.1.65), encoded by WIM_RS01745.
- 1-hexadec-9-enoyl-sn-glycerol 3-phosphate + H2O => Glycerol 3-phosphate + H+ + Hexadecenoate (n-C16:1) in the cytosol. Lysophospholipase L1 (2-acylglycerophosphotidate, n-C16:1) (EC 3.1.1.5), encoded by WP_000487654.1 or WIM_RS03655.
- Glycerol 3-phosphate + Octadecanoyl-ACP (n-C18:0ACP) => 1-octadecanoyl-sn-glycerol 3-phosphate + acyl carrier protein in the cytosol. glycerol-3-phosphate acyltransferase (C18:0) (EC 2.3.1.15), encoded by (WIM_RS02460 or WP_001272796.1) or (WIM_RS18070 and WIM_RS07660).
- 1-octadecanoyl-sn-glycerol 3-phosphate + Stearoyl-CoA (n-C18:0CoA) => CoA + 1,2-dioctadecanoyl-sn-glycerol 3-phosphate in the cytosol. stearoyl-1-acylglycerol-3-phosphate O-acyltransferase (EC 2.3.1.51), encoded by WIM_RS07910 or WP_001443202.1 or WP_000965712.1.
- CTP + H+ + 1,2-dioctadecanoyl-sn-glycerol 3-phosphate => CDP-1,2-dioctadecanoylglycerol + Diphosphate in the cytosol. CDP-diacylglycerol synthetase (n-C18:0) (EC 2.7.7.41), encoded by WP_000922440.1 or WIM_RS16280 or WIM_RS22225.
- CDP-1,2-dioctadecanoylglycerol + H2O => CMP + 2 H+ + 1,2-dioctadecanoyl-sn-glycerol 3-phosphate in the cytosol. CDP-Diacylglycerol pyrophostatase (n-C18:0) (EC 3.6.1.26), encoded by WIM_RS03125 or WP_001298413.1.
- CDP-1,2-dioctadecanoylglycerol + Glycerol 3-phosphate => CMP + H+ + Phosphatidylglycerophosphate (dioctadecanoyl, n-C18:0) in the cytosol. Phosphatidylglycerol synthase (n-C18:0) (EC 2.7.8.5), encoded by WIM_RS13730 or WIM_RS16285 or WP_001160187.1.
- H2O + Phosphatidylglycerophosphate (dioctadecanoyl, n-C18:0) => Phosphatidylglycerol (dioctadecanoyl, n-C18:0) + phosphate in the cytosol. phosphatidylglycerol phosphate phosphatase (n-C18:0) (EC 3.1.3.27), encoded by (WP_000154049.1 or WIM_RS21100) or (WP_001256548.1 or WIM_RS16860).
- CDP-1,2-dioctadecanoylglycerol + L-serine => CMP + H+ + phosphatidylserine (dioctadecanoyl, n-C18:0) in the cytosol. Phosphatidylserine syntase (n-C18:0) (EC 2.7.8.8), encoded by WIM_RS10005.
- H+ + phosphatidylserine (dioctadecanoyl, n-C18:0) => CO2 + phosphatidylethanolamine (dioctadecanoyl, n-C18:0) in the cytosol. Phosphatidylserine decarboxylase (n-C18:0) (EC 4.1.1.65), encoded by WIM_RS01745.
- 1-octadecanoyl-sn-glycerol 3-phosphate + Octadecanoyl-ACP (n-C18:0ACP) => acyl carrier protein + 1,2-dioctadecanoyl-sn-glycerol 3-phosphate in the cytosol. 1-octadecanoyl-sn-glycerol 3-phosphate O-acyltransferase (n-C18:0) (EC 2.3.1.51), encoded by WP_001443202.1 or WP_000965712.1 or WIM_RS07910.
- 1-octadecanoyl-sn-glycerol 3-phosphate + H2O => Glycerol 3-phosphate + H+ + octadecanoate (n-C18:0) in the cytosol. Lysophospholipase L1 (2-acylglycerophosphotidate, n-C18:0) (EC 3.1.1.5), encoded by WIM_RS03655 or WP_000487654.1.
- Glycerol 3-phosphate + cis-octadec-11-enoyl-[acyl-carrier protein] (n-C18:1) => 1-octadec-11-enoyl-sn-glycerol 3-phosphate + acyl carrier protein in the cytosol. glycerol-3-phosphate acyltransferase (C18:1) (EC 2.3.1.15), encoded by (WIM_RS02460 or WP_001272796.1) or (WIM_RS18070 and WIM_RS07660).
- 1-octadec-11-enoyl-sn-glycerol 3-phosphate + cis-octadec-11-enoyl-[acyl-carrier protein] (n-C18:1) => acyl carrier protein + 1,2-dioctadec-11-enoyl-sn-glycerol 3-phosphate in the cytosol. 1-octadec-7-enoyl-sn-glycerol 3-phosphate O-acyltransferase (n-C18:1) (EC 2.3.1.51), encoded by WP_001443202.1 or WP_000965712.1 or WIM_RS07910.
- CTP + H+ + 1,2-dioctadec-11-enoyl-sn-glycerol 3-phosphate => CDP-1,2-dioctadec-11-enoylglycerol + Diphosphate in the cytosol. CDP-diacylglycerol synthetase (n-C18:1) (EC 2.7.7.41), encoded by WIM_RS16280 or WIM_RS22225 or WP_000922440.1.
- CDP-1,2-dioctadec-11-enoylglycerol + H2O => CMP + 2 H+ + 1,2-dioctadec-11-enoyl-sn-glycerol 3-phosphate in the cytosol. CDP-Diacylglycerol pyrophostatase (n-C18:1) (EC 3.6.1.26), encoded by WP_001298413.1 or WIM_RS03125.
- CDP-1,2-dioctadec-11-enoylglycerol + Glycerol 3-phosphate => CMP + H+ + Phosphatidylglycerophosphate (dioctadec-11-enoyl, n-C18:1) in the cytosol. Phosphatidylglycerol synthase (n-C18:1) (EC 2.7.8.5), encoded by WIM_RS16285 or WIM_RS13730 or WP_001160187.1.
- H2O + Phosphatidylglycerophosphate (dioctadec-11-enoyl, n-C18:1) => Phosphatidylglycerol (dioctadec-11-enoyl, n-C18:1) + phosphate in the cytosol. phosphatidylglycerol phosphate phosphatase (n-C18:1) (EC 3.1.3.27), encoded by (WP_000154049.1 or WIM_RS21100) or (WP_001256548.1 or WIM_RS16860).
- CDP-1,2-dioctadec-11-enoylglycerol + L-serine => CMP + H+ + phosphatidylserine (dioctadec-11-enoyl, n-C18:1) in the cytosol. Phosphatidylserine syntase (n-C18:1) (EC 2.7.8.8), encoded by WIM_RS10005.
- H+ + phosphatidylserine (dioctadec-11-enoyl, n-C18:1) => CO2 + phosphatidylethanolamine (dioctadec-11-enoyl, n-C18:1) in the cytosol. Phosphatidylserine decarboxylase (n-C18:1) (EC 4.1.1.65), encoded by WIM_RS01745.
- 1-octadec-11-enoyl-sn-glycerol 3-phosphate + H2O => Glycerol 3-phosphate + H+ + octadecenoate (n-C18:1) in the cytosol. Lysophospholipase L1 (2-acylglycerophosphotidate, n-C18:1) (EC 3.1.1.5), encoded by WP_000487654.1 or WIM_RS03655.
- fa4coa,Anteiso-C15:0 CoA Anteisopentadecanoyl-CoA + Glycerol 3-phosphate + H+ => 1-anteisopentadecanoyl-sn-glycerol 3-phosphate (12-methyl-tetradecanoyl, anteiso-C15) + CoA in the cytosol. anteisopentadecanoyl-glycerol-3-phosphate O-acyltransferase (EC 2.3.1.15), encoded by (WP_001272796.1 or WIM_RS02460) or (WIM_RS18070 and WIM_RS07660).
- 1-anteisopentadecanoyl-sn-glycerol 3-phosphate (12-methyl-tetradecanoyl, anteiso-C15) + fa4coa,Anteiso-C15:0 CoA Anteisopentadecanoyl-CoA => CoA + H+ + 1,2-dianteisopentadecanoyl-sn-glycerol 3-phosphate (12-methyl-tetradecanoyl, anteiso-C15) in the cytosol. anteisopentadecanoyl-1-acylglycerol-3-phosphate O-acyltransferase (EC 2.3.1.51), encoded by WIM_RS07910 or WP_000965712.1 or WP_001443202.1.
- CTP + H+ + 1,2-dianteisopentadecanoyl-sn-glycerol 3-phosphate (12-methyl-tetradecanoyl, anteiso-C15) => CDP-1,2-dianteisopentadecanoylglycerol (12-methyl-tetradecanoyl, anteiso-C15) + Diphosphate in the cytosol. anteisopentadecanoyl-phosphatidate cytidylyltransferase (EC 2.7.7.41), encoded by WIM_RS16280 or WIM_RS22225 or WP_000922440.1.
- CDP-1,2-dianteisopentadecanoylglycerol (12-methyl-tetradecanoyl, anteiso-C15) + Glycerol 3-phosphate => CMP + H+ + Phosphatidylglycerophosphate (12-methyl-tetradecanoyl, anteiso-C15) in the cytosol. anteisopentadecanoyl-CDPdiacylglycerolsn-glycerol-3-phosphate 3-phosphatidyltransferase (EC 2.7.8.5), encoded by WP_001160187.1 or WIM_RS13730 or WIM_RS16285.
- H2O + Phosphatidylglycerophosphate (12-methyl-tetradecanoyl, anteiso-C15) => Phosphatidylglycerol (12-methyl-tetradecanoyl, anteiso-C15) + phosphate in the cytosol. anteisopentadecanoyl-Phosphatidylglycerophosphate phosphohydrolase (EC 3.1.3.27), encoded by (WIM_RS21100 or WP_000154049.1) or (WP_001256548.1 or WIM_RS16860).
- CDP-1,2-dianteisopentadecanoylglycerol (12-methyl-tetradecanoyl, anteiso-C15) + L-serine => CMP + H+ + Phosphatidylserine (12-methyl-tetradecanoyl, anteiso-C15) in the cytosol. anteisopentadecanoyl-CDPdiacylglycerol-serine O-phosphatidyltransferase (EC 2.7.8.8), encoded by WIM_RS10005.
- H+ + Phosphatidylserine (12-methyl-tetradecanoyl, anteiso-C15) => CO2 + Phosphatidylethanolamine (12-methyl-tetradecanoyl, anteiso-C15) in the cytosol. anteisopentadecanoyl-phosphatidylserine decarboxylase (EC 4.1.1.65), encoded by WIM_RS01745.
- fa12coa,Anteiso-C17:0 CoA Anteisoheptadecanoyl-CoA + Glycerol 3-phosphate => 1-anteisoheptadecanoyl-sn-glycerol 3-phosphate (14-methyl-hexadecanoyl, anteiso-C17) + CoA in the cytosol. anteisoheptadecanoyl-glycerol-3-phosphate O-acyltransferase (EC 2.3.1.15), encoded by (WP_001272796.1 or WIM_RS02460) or (WIM_RS18070 and WIM_RS07660).
- 1-anteisoheptadecanoyl-sn-glycerol 3-phosphate (14-methyl-hexadecanoyl, anteiso-C17) + fa12coa,Anteiso-C17:0 CoA Anteisoheptadecanoyl-CoA => CoA + 1,2-dianteisoheptadecanoyl-sn-glycerol 3-phosphate (14-methyl-hexadecanoyl, anteiso-C17) in the cytosol. anteisoheptadecanoyl-1-acylglycerol-3-phosphate O-acyltransferase (EC 2.3.1.51), encoded by WP_000965712.1 or WP_001443202.1 or WIM_RS07910.
- CTP + H+ + 1,2-dianteisoheptadecanoyl-sn-glycerol 3-phosphate (14-methyl-hexadecanoyl, anteiso-C17) => CDP-1,2-dianteisoheptadecanoylglycerol (14-methyl-hexadecanoyl, anteiso-C17) + Diphosphate in the cytosol. anteisoheptadecanoyl-phosphatidate cytidylyltransferase (EC 2.7.7.41), encoded by WP_000922440.1 or WIM_RS16280 or WIM_RS22225.
- CDP-1,2-dianteisoheptadecanoylglycerol (14-methyl-hexadecanoyl, anteiso-C17) + Glycerol 3-phosphate => CMP + H+ + Phosphatidylglycerophosphate (14-methyl-hexadecanoyl, anteiso-C17) in the cytosol. anteisoheptadecanoyl-CDPdiacylglycerolsn-glycerol-3-phosphate 3-phosphatidyltransferase (EC 2.7.8.5), encoded by WIM_RS13730 or WIM_RS16285 or WP_001160187.1.
- H2O + Phosphatidylglycerophosphate (14-methyl-hexadecanoyl, anteiso-C17) => Phosphatidylglycerol (14-methyl-hexadecanoyl, anteiso-C17) + phosphate in the cytosol. anteisoheptadecanoyl-Phosphatidylglycerophosphate phosphohydrolase (EC 3.1.3.27), encoded by (WIM_RS21100 or WP_000154049.1) or (WIM_RS16860 or WP_001256548.1).
- CDP-1,2-dianteisoheptadecanoylglycerol (14-methyl-hexadecanoyl, anteiso-C17) + L-serine => CMP + H+ + Phosphatidylserine (14-methyl-hexadecanoyl, anteiso-C17) in the cytosol. anteisoheptadecanoyl-CDPdiacylglycerol-serine O-phosphatidyltransferase (EC 2.7.8.8), encoded by WIM_RS10005.

Subsystem: Glycerophospholipid metabolism